Iron uptake and metabolism in an organism or community that the file does not name
Subsystem of SRR9220596.asm1 (Gibbons-Lab/2021_microbiome_course_data), a genome-scale metabolic model of an organism or community that the file does not name. It holds 7 reactions and 8 genes.
The model file names no subsystems; reactions are grouped by the subsystem or pathway that their identifiers have in BiGG, VMH, KEGG or MetaCyc, so a group may be only a fragment of its pathway.

- ATP [cytosol] + Fe(III)dicitrate [periplasm] + H2O [cytosol] → ADP [cytosol] + Fe(III)dicitrate [cytosol] + H+ [cytosol] + Phosphate [cytosol]. Iron transport from ferric dicitrate via ABC system  periplasm, encoded by k141_175_28 or (k141_0_78 and k141_55_69).
- 2 Citrate + Iron (Fe3+) ⇌ Fe(III)dicitrate in the cytosol. Ferric dicitrate chelation, spontaneous (no gene).
- 2 Fe(III)dicitrate + Reduced FMN → 4 Citrate + 2 Fe2+ + FMN C17H19N4O9P + 2 H+ in the cytosol. Ferric dicitrate reductase  fmn, encoded by k141_44_77.
- Ferrypyoverdine P putida KT2440 specific [extracellular space] + H+ [periplasm] → Ferrypyoverdine P putida KT2440 specific [periplasm] + H+ [cytosol]. Ferrypioverdine  Pputida specific  Ton dependent transport, encoded by k141_172_14 and k141_172_15 and k141_183_70.
- 2 Ferrypyoverdine P putida KT2440 specific + Reduced pyrroloquinoline-quinone ⇌ 2 Fe2+ + 2 H+ + Pyrroloquinoline-quinone + 2 Pyoverdine P putida specific in the periplasm. Ferrypyoverdine  dissociation reduction  Pputida specific, no gene assigned.
- ATP [cytosol] + H2O [cytosol] + Pyoverdine P putida specific [periplasm] → ADP [cytosol] + H+ [cytosol] + Phosphate [cytosol] + Pyoverdine P putida specific [extracellular space]. Pyoverdine export system, encoded by k141_232_144.
- Iron (Fe3+) + Pyoverdine P putida specific ⇌ Ferrypyoverdine P putida KT2440 specific in the extracellular space. Ferripyoverdine complex formation  P putida KT2440 specific, spontaneous (no gene).

Genes: k141_175_28, k141_0_78, k141_55_69, k141_44_77, k141_172_14, k141_172_15, k141_183_70, k141_232_144